Path2Models BMID000000141776: Styrene degradation
Organism: Erwinia billingiae (strain Eb661)
7 reactions and 10 genes.
The model assigns no subsystems; reactions are grouped by the KEGG pathway of their KEGG reaction, so a group may be only a fragment of its pathway. Arrows are two-way because the pipeline did not curate directions.

1. Acrylonitrile aminohydrolase (MNXR9964_i), EC 3.5.5.1, 3.5.5.5, 3.5.5.7
   H(+) + 2 H2O + acrylonitrile <=> H(+) + acrylate + NH4(+)  (intracellular)
   Genes: EBC_RS00955 [EbC_pEb17201250] or MetaCyc_GHYX_4819_MONOMER

2. R05551 (MNXR55043_i), EC 3.5.1.4, 3.5.1.49
   H2O + acrylamide <=> acrylate + NH4(+)  (intracellular)
   Genes: MetaCyc_GHYX_682_MONOMER or MetaCyc_GHYX_898_MONOMER or MetaCyc_GHYX_1191_MONOMER or MetaCyc_GHYX_3604_MONOMER or MetaCyc_GHYX_3975_MONOMER or MetaCyc_GHYX_676_MONOMER

3. acrylamide hydro-lyase (MNXR11690_i), EC 4.2.1.66, 4.2.1.84
   H2O + acrylonitrile <=> acrylamide  (intracellular)

4. 4-Maleylacetoacetate cis-trans-isomerase (MNXR3379_i), EC 5.2.1.2
   4-maleylacetoacetate <=> 4-fumarylacetoacetate(2-)  (intracellular)

5. 4-fumarylacetoacetate fumarylhydrolase (MNXR2339_i), EC 3.7.1.2
   H2O + 4-fumarylacetoacetate(2-) <=> H(+) + acetoacetate + fumarate(2-)  (intracellular)
   Genes: MetaCyc_GHYX_2501_MONOMER

6. Homogentisate:oxygen 1,2-oxidoreductase (decyclizing) (MNXR2959_i), EC 1.13.11.5
   H(+) + 4-maleylacetoacetate <=> homogentisate + dioxygen  (intracellular)

7. (Z)-phenylacetaldehyde-oxime hydro-lyase (MNXR8700_i), EC 4.99.1.7
   H2O + phenylacetonitrile <=> (Z)-phenylacetaldoxime  (intracellular)
   Genes: MetaCyc_GHYX_4820_MONOMER